# De Novo Triacylglycerol Biosynthesis TG(22:1(13Z)/20:0/24:1(15Z)) (PW138487)

Organism: Mus musculus
Category: Metabolic
Propagated by homology from PW024331

## Description
A triglyceride (TG, triacylglycerol, TAG, or triacylglyceride) is an ester derived from glycerol and three fatty acids. Triglycerides are the main constituents of body fat in humans and other animals, as well as vegetable fat. They are also present in the blood to enable the bidirectional transference of adipose fat and blood glucose from the liver, and are a major component of human skin oils. (Wikipedia) De novo biosynthesis of triglycerides is also known as the phosphatidic acid pathway, and it is mainly associated with the liver and adipose tissue. All membrane-localized enzymes are coloured dark green in the image. First, dihydroxyacetone phosphate (or glycerone phosphate) from glycolysis is used by the cytosolic enzyme glycerol-3-phosphate dehydrogenase [NAD(+)] to synthesize sn-glycerol 3-phosphate. Second, the mitochondrial outer membrane enzyme glycerol-3-phosphate acyltransferase esterifies an acyl-group to the sn-1 position of sn-glycerol 3-phosphate to form 1-acyl-sn-glycerol 3-phosphate (lysophosphatidic acid or LPA). The next three steps are localized to the endoplasmic reticulum membrane. The enzyme 1-acyl-sn-glycerol-3-phosphate acyltransferase converts LPA into phosphatidic acid (1,2-diacyl-sn-glycerol 3-phosphate) by esterifying an acyl-group to the sn-2 position of the glycerol backbone. Next, magnesium-dependent phosphatidate phosphatase catalyzes the conversion of phosphatidic acid into diacylglycerol. Last, the enzyme diacylglycerol O-acyltransferase synthesizes triacylglycerol from diacylglycerol and a fatty acyl-CoA.

## Proteins
Glycerol-3-phosphate dehydrogenase [NAD(+)], cytoplasmic (Gpd1, P13707); Glycerol-3-phosphate dehydrogenase [NAD(+)], cytoplasmic (Gpd1, Q5DTS5); Glycerol-3-phosphate acyltransferase; 1-acyl-sn-glycerol-3-phosphate acyltransferase

## Genes in the diagram
Gpam, Agpat1, Lpin1, Dgat1

## Metabolites
Coenzyme A; DG(22:1(13Z)/20:0/0:0); Dihydroxyacetone phosphate; Eicosanoyl-CoA; Erucoyl-CoA; Glycerol 3-phosphate; Hydrogen Ion; LysoPA(22:1(13Z)/0:0); NAD; NADH; Nervonoyl-CoA; PA(22:1(13Z)/20:0); Phosphate; TG(22:1(13Z)/20:0/24:1(15Z)); Water

## Reactions among these elements
1. Dihydroxyacetone phosphate + NADH => Glycerol 3-phosphate + NAD; catalyst: Glycerol-3-phosphate dehydrogenase [NAD(+)], cytoplasmic (Gpd1)
2. Erucoyl-CoA + Glycerol 3-phosphate => Coenzyme A + LysoPA(22:1(13Z)/0:0); catalyst: Glycerol-3-phosphate acyltransferase (Gpam)
3. LysoPA(22:1(13Z)/0:0) + Eicosanoyl-CoA => Coenzyme A + PA(22:1(13Z)/20:0); catalyst: 1-Acyl-sn-glycerol-3-phosphate acyltransferase
4. PA(22:1(13Z)/20:0) + Water => DG(22:1(13Z)/20:0/0:0) + Phosphate; catalyst: Phosphatidate phosphatase
5. DG(22:1(13Z)/20:0/0:0) + Nervonoyl-CoA => TG(22:1(13Z)/20:0/24:1(15Z)) + Coenzyme A; catalyst: Diacylglycerol O-acyltransferase